# Lipoic acid metabolism - Rhodococcus sp. 11-3
KEGG pathway rhou00785
Organism: Rhodococcus sp. 11-3 (Prokaryotes > Bacteria > Actinomycetota > Rhodococcus)
The steps and any description are KEGG's general ones. This genome's genes are matched to them by orthology.
Only part of this genome's gene assignments is listed here.
Class: Metabolism > Metabolism of cofactors and vitamins

Lipoic acid biosynthesis, plants and bacteria, octanoyl-ACP => dihydrolipoyl-E2/H (module M00881, complete in this genome):
1) Octanoyl-[acp] => [Lipoyl-carrier protein E2]-N6-octanoyl-L-lysine. Octanoyl-[acp] + Lipoyl-carrier protein E2 <=> [Lipoyl-carrier protein E2]-N6-octanoyl-L-lysine + Acyl-carrier protein (R12427, EC 2.3.1.181). Catalysed by lipoyl(octanoyl) transferase: lipB (KZJ41_16740).
2) [Lipoyl-carrier protein E2]-N6-octanoyl-L-lysine => Enzyme N6-(dihydrolipoyl)lysine. [Lipoyl-carrier protein E2]-N6-octanoyl-L-lysine + [Fe-S] cluster scaffold protein carrying a [4Fe-4S]2+ cluster + 2 S-Adenosyl-L-methionine + 2 Reduced [2Fe-2S] ferredoxin + 8 H+ <=> Enzyme N6-(dihydrolipoyl)lysine + [Fe-S] cluster scaffold protein + 2 Hydrogen sulfide + 4 Fe2+ + 2 L-Methionine + 2 5'-Deoxyadenosine + 2 Oxidized [2Fe-2S] ferredoxin (R12423, EC 2.8.1.8). Catalysed by lipoyl synthase: lipA (KZJ41_16745), lipA (KZJ41_23625).
3) From the substrate of step 1: Octanoyl-[acp] => [Glycine cleavage system H]-N6-octanoyl-L-lysine. Octanoyl-[acp] + Glycine cleavage system H <=> [Glycine cleavage system H]-N6-octanoyl-L-lysine + Acyl-carrier protein (R12428, EC 2.3.1.181). Catalysed by lipoyl(octanoyl) transferase: lipB.
4) [Glycine cleavage system H]-N6-octanoyl-L-lysine => Dihydrolipoylprotein. [Glycine cleavage system H]-N6-octanoyl-L-lysine + [Fe-S] cluster scaffold protein carrying a [4Fe-4S]2+ cluster + 2 S-Adenosyl-L-methionine + 2 Reduced [2Fe-2S] ferredoxin + 8 H+ <=> Dihydrolipoylprotein + [Fe-S] cluster scaffold protein + 2 Hydrogen sulfide + 4 Fe2+ + 2 L-Methionine + 2 5'-Deoxyadenosine + 2 Oxidized [2Fe-2S] ferredoxin (R12424, EC 2.8.1.8). Catalysed by lipoyl synthase: lipA.

Glycine cleavage system (module M00621, complete in this genome):
1) Glycine + Lipoylprotein <=> [Protein]-S8-aminomethyldihydrolipoyllysine + CO2 (R03425, EC 1.4.4.2). Catalysed by glycine cleavage system P protein (glycine dehydrogenase): gcvP (KZJ41_15145).
2) [Protein]-S8-aminomethyldihydrolipoyllysine + Tetrahydrofolate <=> Dihydrolipoylprotein + 5,10-Methylenetetrahydrofolate + Ammonia (R04125, EC 2.1.2.10). Catalysed by glycine cleavage system T protein (aminomethyltransferase): gcvT (KZJ41_16720).
3) Dihydrolipoylprotein <=> Lipoylprotein. Dihydrolipoylprotein + NAD+ <=> Lipoylprotein + NADH + H+ (R03815, EC 1.8.1.4). Catalysed by dihydrolipoyl dehydrogenase: lpdA (KZJ41_20970), lpdA (KZJ41_23630).
4) From the substrate of step 2: Glycine + Tetrahydrofolate => Ammonia + 5,10-Methylenetetrahydrofolate. Glycine + Tetrahydrofolate + NAD+ <=> 5,10-Methylenetetrahydrofolate + Ammonia + CO2 + NADH + H+ (R01221, EC 1.4.1.27). Catalysed by glycine cleavage system P protein (glycine dehydrogenase): gcvP; dihydrolipoyl dehydrogenase: lpdA; glycine cleavage system T protein (aminomethyltransferase): gcvT; glycine cleavage system H protein: gcvH (KZJ41_15170).

Pyruvate oxidation, pyruvate => acetyl-CoA (module M00307, complete in this genome):
1) Pyruvate + Thiamin diphosphate => 2-(alpha-Hydroxyethyl)thiamine diphosphate. Pyruvate + Thiamin diphosphate <=> 2-(alpha-Hydroxyethyl)thiamine diphosphate + CO2 (R00014, EC 1.2.4.1). Catalysed by pyruvate dehydrogenase E1 component subunit alpha: pdhA (KZJ41_15830).
2) 2-(alpha-Hydroxyethyl)thiamine diphosphate + Enzyme N6-(lipoyl)lysine <=> [Dihydrolipoyllysine-residue acetyltransferase] S-acetyldihydrolipoyllysine + Thiamin diphosphate (R03270, EC 1.2.4.1). Catalysed by pyruvate dehydrogenase E1 component subunit alpha: pdhA.
3) [Dihydrolipoyllysine-residue acetyltransferase] S-acetyldihydrolipoyllysine => Acetyl-CoA + Enzyme N6-(dihydrolipoyl)lysine. Reaction R02569.
* Alternative to steps 1-3: Pyruvate => Acetyl-CoA. Pyruvate + CoA + NAD+ <=> Acetyl-CoA + CO2 + NADH + H+ (R00209, EC 1.2.1.104). Catalysed by pyruvate dehydrogenase E1 component subunit alpha: pdhA; dihydrolipoyl dehydrogenase: lpdA. Alternatively: 2 Reduced ferredoxin + Acetyl-CoA + CO2 + 2 H+ <=> 2 Oxidized ferredoxin + Pyruvate + CoA (R01196, EC 1.2.7.1). Catalysed by pyruvate-ferredoxin/flavodoxin oxidoreductase: nifJ (KZJ41_24995). Alternatively: Pyruvate + CoA + Oxidized flavodoxin <=> Acetyl-CoA + CO2 + Reduced flavodoxin (R10866, EC 1.2.8.1). Catalysed by pyruvate-ferredoxin/flavodoxin oxidoreductase: nifJ.
4) Enzyme N6-(dihydrolipoyl)lysine <=> Enzyme N6-(lipoyl)lysine. Enzyme N6-(dihydrolipoyl)lysine + NAD+ <=> Enzyme N6-(lipoyl)lysine + NADH + H+ (R07618, EC 1.8.1.4). Catalysed by dihydrolipoyl dehydrogenase: lpdA.

Further reactions:
* 2-Oxoglutarate + Thiamin diphosphate => 3-Carboxy-1-hydroxypropyl-ThPP. 2-Oxoglutarate + Thiamin diphosphate <=> 3-Carboxy-1-hydroxypropyl-ThPP + CO2 (R00621, EC 1.2.4.2). Catalysed by multifunctional 2-oxoglutarate metabolism enzyme: KZJ41_09720.
* 3-Carboxy-1-hydroxypropyl-ThPP + Enzyme N6-(lipoyl)lysine <=> [Dihydrolipoyllysine-residue succinyltransferase] S-succinyldihydrolipoyllysine + Thiamin diphosphate (R03316, EC 1.2.4.2). Catalysed by multifunctional 2-oxoglutarate metabolism enzyme: KZJ41_09720.
* Links Thiamin diphosphate + 3-Methyl-2-oxobutanoic acid and 2-Methyl-1-hydroxypropyl-ThPP. 3-Methyl-2-oxobutanoic acid + Thiamin diphosphate <=> 2-Methyl-1-hydroxypropyl-ThPP + CO2 (R07599, EC 1.2.4.4). Catalysed by 2-oxoisovalerate dehydrogenase E1 component subunit alpha: pdhA (KZJ41_11160); 2-oxoisovalerate dehydrogenase E1 component: KZJ41_23820.
* Links 2-Methyl-1-hydroxypropyl-ThPP + Enzyme N6-(lipoyl)lysine and Thiamin diphosphate + [Dihydrolipoyllysine-residue (2-methylpropanoyl)transferase] S-(2-methylpropanoyl)dihydrolipoyllysine. 2-Methyl-1-hydroxypropyl-ThPP + Enzyme N6-(lipoyl)lysine <=> [Dihydrolipoyllysine-residue (2-methylpropanoyl)transferase] S-(2-methylpropanoyl)dihydrolipoyllysine + Thiamin diphosphate (R07600, EC 1.2.4.4). Catalysed by 2-oxoisovalerate dehydrogenase E1 component subunit alpha: pdhA; 2-oxoisovalerate dehydrogenase E1 component: KZJ41_23820.
* Links Thiamin diphosphate + 4-Methyl-2-oxopentanoate and 3-Methyl-1-hydroxybutyl-ThPP. 4-Methyl-2-oxopentanoate + Thiamin diphosphate <=> 3-Methyl-1-hydroxybutyl-ThPP + CO2 (R07601, EC 1.2.4.4). Catalysed by 2-oxoisovalerate dehydrogenase E1 component subunit alpha: pdhA; 2-oxoisovalerate dehydrogenase E1 component: KZJ41_23820.
* Links 3-Methyl-1-hydroxybutyl-ThPP + Enzyme N6-(lipoyl)lysine and Thiamin diphosphate + [Dihydrolipoyllysine-residue (2-methylpropanoyl)transferase] S-(3-methylbutanoyl)dihydrolipoyllysine. 3-Methyl-1-hydroxybutyl-ThPP + Enzyme N6-(lipoyl)lysine <=> [Dihydrolipoyllysine-residue (2-methylpropanoyl)transferase] S-(3-methylbutanoyl)dihydrolipoyllysine + Thiamin diphosphate (R07602, EC 1.2.4.4). Catalysed by 2-oxoisovalerate dehydrogenase E1 component subunit alpha: pdhA; 2-oxoisovalerate dehydrogenase E1 component: KZJ41_23820.
* Links Thiamin diphosphate + (S)-3-Methyl-2-oxopentanoic acid and 2-Methyl-1-hydroxybutyl-ThPP. (S)-3-Methyl-2-oxopentanoic acid + Thiamin diphosphate <=> 2-Methyl-1-hydroxybutyl-ThPP + CO2 (R07603, EC 1.2.4.4). Catalysed by 2-oxoisovalerate dehydrogenase E1 component subunit alpha: pdhA; 2-oxoisovalerate dehydrogenase E1 component: KZJ41_23820.
* Links 2-Methyl-1-hydroxybutyl-ThPP + Enzyme N6-(lipoyl)lysine and Thiamin diphosphate + [Dihydrolipoyllysine-residue (2-methylpropanoyl)transferase] S-(2-methylbutanoyl)dihydrolipoyllysine. 2-Methyl-1-hydroxybutyl-ThPP + Enzyme N6-(lipoyl)lysine <=> [Dihydrolipoyllysine-residue (2-methylpropanoyl)transferase] S-(2-methylbutanoyl)dihydrolipoyllysine + Thiamin diphosphate (R07604, EC 1.2.4.4). Catalysed by 2-oxoisovalerate dehydrogenase E1 component subunit alpha: pdhA; 2-oxoisovalerate dehydrogenase E1 component: KZJ41_23820.
* [Dihydrolipoyllysine-residue succinyltransferase] S-succinyldihydrolipoyllysine => Succinyl-CoA + Enzyme N6-(dihydrolipoyl)lysine. Succinyl-CoA + Enzyme N6-(dihydrolipoyl)lysine <=> CoA + [Dihydrolipoyllysine-residue succinyltransferase] S-succinyldihydrolipoyllysine (R02570, EC 2.3.1.61). Catalysed by multifunctional 2-oxoglutarate metabolism enzyme: KZJ41_09720.

Modules complete in this genome:
* Glycine cleavage system (M00621)
* Pyruvate oxidation, pyruvate => acetyl-CoA (M00307)
* Lipoic acid biosynthesis, plants and bacteria, octanoyl-ACP => dihydrolipoyl-E2/H (M00881)
